Pathway: Metabolic pathways - Clostridium autoethanogenum (part 2 of 6)
KEGG pathway cah01100
Organism: Clostridium autoethanogenum (Prokaryotes > Bacteria > Clostridia > Clostridium)
Derived from the reference map by orthology, which does not show that the pathway is active here.

De novo pyrimidine biosynthesis, glutamine (+ PRPP) => UMP (module M00051, complete in this genome):
5. Orotate + 5-Phospho-alpha-D-ribose 1-diphosphate <=> Orotidine 5'-phosphate. Orotidine 5'-phosphate + Diphosphate <=> Orotate + 5-Phospho-alpha-D-ribose 1-diphosphate (R01870, EC 2.4.2.10). Catalysed by orotate phosphoribosyltransferase: pyrE (CAETHG_1476).
6. Orotidine 5'-phosphate <=> UMP. Orotidine 5'-phosphate <=> UMP + CO2 (R00965, EC 4.1.1.23). Catalysed by orotidine-5'-phosphate decarboxylase: pyrF (CAETHG_1479).

Threonine biosynthesis, aspartate => homoserine => threonine (module M00018, complete in this genome):
1. L-Aspartate <=> 4-Phospho-L-aspartate. Reaction R00480 (CAETHG_1187), as in step 1 of module M00527.
2. 4-Phospho-L-aspartate <=> L-Aspartate 4-semialdehyde. Reaction R02291 (CAETHG_1353), as in step 2 of module M00527.
3. L-Aspartate 4-semialdehyde <=> L-Homoserine. L-Homoserine + NAD+ <=> L-Aspartate 4-semialdehyde + NADH + H+ (R01773, EC 1.1.1.3). Catalysed by homoserine dehydrogenase: CAETHG_2807, CAETHG_3099. Alternatively: L-Homoserine + NADP+ <=> L-Aspartate 4-semialdehyde + NADPH + H+ (R01775, EC 1.1.1.3). Catalysed by homoserine dehydrogenase: CAETHG_2807, CAETHG_3099.
4. L-Homoserine <=> O-Phospho-L-homoserine. ATP + L-Homoserine <=> ADP + O-Phospho-L-homoserine (R01771, EC 2.7.1.39). Catalysed by homoserine kinase: thrB (CAETHG_2808).
5. O-Phospho-L-homoserine <=> L-Threonine. O-Phospho-L-homoserine + H2O <=> L-Threonine + Orthophosphate (R01466, EC 4.2.3.1). Catalysed by threonine synthase: thrC (CAETHG_1217), CAETHG_1882.

Flavone degradation, luteolin/apigenin => DHCA/phloretate (module M00967, complete in this genome):
1. Luteolin <=> Eriodictyol (R13069). Catalysed by flavone/flavonol reductase: CAETHG_1029.
2. Eriodictyol <=> 3-Hydroxyphloretin. Eriodictyol + NADH + H+ <=> 3-Hydroxyphloretin + NAD+ (R13072). Catalysed by flavanone/flavanol-cleaving reductase: CAETHG_3711.
3. 3-Hydroxyphloretin <=> 3,4-Dihydroxyphenylpropanoate + Phloroglucinol. 3-Hydroxyphloretin + H2O <=> 3,4-Dihydroxyphenylpropanoate + Phloroglucinol (R13082, EC 3.7.1.4). Catalysed by phloretin hydrolase: CAETHG_1031.
4. New starting compound: Apigenin <=> Naringenin (R13066). Catalysed by flavone/flavonol reductase: CAETHG_1029.
5. Naringenin <=> Phloretin. Naringenin + NADH + H+ <=> Phloretin + NAD+ (R13073). Catalysed by flavanone/flavanol-cleaving reductase: CAETHG_3711.
6. Phloretin <=> Phloretate + Phloroglucinol. Phloretin + H2O <=> Phloretate + Phloroglucinol (R02901, EC 3.7.1.4). Catalysed by phloretin hydrolase: CAETHG_1031.

Ornithine biosynthesis, glutamate => ornithine (module M00028, complete in this genome):
1. L-Glutamate <=> N-Acetyl-L-glutamate. Acetyl-CoA + L-Glutamate <=> CoA + N-Acetyl-L-glutamate (R00259, EC 2.3.1.1). Catalysed by glutamate N-acetyltransferase / amino-acid N-acetyltransferase: argJ (CAETHG_0240).
2. N-Acetyl-L-glutamate <=> N-Acetyl-L-glutamate 5-phosphate. ATP + N-Acetyl-L-glutamate <=> ADP + N-Acetyl-L-glutamate 5-phosphate (R02649, EC 2.7.2.8). Catalysed by acetylglutamate kinase: argB (CAETHG_0239).
3. N-Acetyl-L-glutamate 5-phosphate <=> N-Acetyl-L-glutamate 5-semialdehyde. N-Acetyl-L-glutamate 5-semialdehyde + Orthophosphate + NADP+ <=> N-Acetyl-L-glutamate 5-phosphate + NADPH + H+ (R03443, EC 1.2.1.38). Catalysed by N-acetyl-gamma-glutamyl-phosphate reductase: argC (CAETHG_0241).
4. N-Acetyl-L-glutamate 5-semialdehyde <=> N-Acetylornithine. N-Acetylornithine + 2-Oxoglutarate <=> N-Acetyl-L-glutamate 5-semialdehyde + L-Glutamate (R02283, EC 2.6.1.11). Catalysed by acetylornithine/N-succinyldiaminopimelate aminotransferase: CAETHG_0238.
5. N-Acetylornithine <=> L-Ornithine. N-Acetylornithine + L-Glutamate <=> L-Ornithine + N-Acetyl-L-glutamate (R02282, EC 2.3.1.35). Catalysed by glutamate N-acetyltransferase / amino-acid N-acetyltransferase: argJ.

Histidine degradation, histidine => N-formiminoglutamate => glutamate (module M00045, complete in this genome):
1. L-Histidine <=> Urocanate. L-Histidine <=> Urocanate + Ammonia (R01168, EC 4.3.1.3). Catalysed by histidine ammonia-lyase: hutH (CAETHG_0232), CAETHG_1182.
2. Urocanate <=> 4-Imidazolone-5-propanoate. 4-Imidazolone-5-propanoate <=> Urocanate + H2O (R02914, EC 4.2.1.49). Catalysed by urocanate hydratase: CAETHG_0234.
3. 4-Imidazolone-5-propanoate <=> N-Formimino-L-glutamate. 4-Imidazolone-5-propanoate + H2O <=> N-Formimino-L-glutamate (R02288, EC 3.5.2.7). Catalysed by imidazolonepropionase: hutI (CAETHG_0233).
4. N-Formimino-L-glutamate <=> N-Formyl-L-glutamate. Reaction R02286. No gene is listed for this step.
5. N-Formyl-L-glutamate <=> L-Glutamate. Reaction R00525. No gene is listed for this step.
Alternative to steps 4-5: N-Formimino-L-glutamate <=> L-Glutamate. N-Formimino-L-glutamate + H2O <=> L-Glutamate + Formamide (R02285, EC 3.5.3.8). Catalysed by formiminoglutamase: hutG (CAETHG_0228). Alternatively: 5-Formiminotetrahydrofolate + L-Glutamate <=> Tetrahydrofolate + N-Formimino-L-glutamate (R02287, EC 2.1.2.5). Catalysed by glutamate formiminotransferase / 5-formyltetrahydrofolate cyclo-ligase: ftcD (CAETHG_0237).

Citrate cycle, first carbon oxidation, oxaloacetate => 2-oxoglutarate (module M00010, complete in this genome):
1. Oxaloacetate + Acetyl-CoA <=> Citrate. Citrate + CoA <=> Acetyl-CoA + H2O + Oxaloacetate (R00351, EC 2.3.3.3). Catalysed by citrate (Re)-synthase: CAETHG_2751.
2. Citrate <=> Isocitrate. Citrate <=> cis-Aconitate + H2O (R01325, EC 4.2.1.3). Catalysed by aconitate hydratase: CAETHG_0478, CAETHG_1051, CAETHG_2752. Then: Isocitrate <=> cis-Aconitate + H2O (R01900, EC 4.2.1.3). Catalysed by aconitate hydratase: CAETHG_0478, CAETHG_1051, CAETHG_2752. Alternatively: Citrate <=> Isocitrate (R01324, EC 4.2.1.3). Catalysed by aconitate hydratase: CAETHG_0478, CAETHG_1051, CAETHG_2752.
3. Isocitrate <=> 2-Oxoglutarate. Isocitrate + NAD+ <=> 2-Oxoglutarate + CO2 + NADH + H+ (R00709, EC 1.1.1.41). Catalysed by isocitrate dehydrogenase (NAD+): CAETHG_2753.

NAD biosynthesis, aspartate => quinolinate => NAD (module M00115, complete in this genome):
1. L-Aspartate <=> Iminoaspartate. L-Aspartate + Oxygen <=> Iminoaspartate + Hydrogen peroxide (R00481, EC 1.4.3.16). Catalysed by L-aspartate oxidase: CAETHG_0502.
2. Iminoaspartate <=> Quinolinate. Quinolinate + 2 H2O + Orthophosphate <=> Iminoaspartate + Glycerone phosphate (R04292, EC 2.5.1.72). Catalysed by quinolinate synthase: nadA (CAETHG_0503).
3. Quinolinate <=> Nicotinate D-ribonucleotide. Nicotinate D-ribonucleotide + Diphosphate + CO2 <=> Quinolinate + 5-Phospho-alpha-D-ribose 1-diphosphate (R03348, EC 2.4.2.19). Catalysed by nicotinate-nucleotide pyrophosphorylase (carboxylating): nadC (CAETHG_0501), CAETHG_2389.
4. Nicotinate D-ribonucleotide <=> Deamino-NAD+. ATP + Nicotinate D-ribonucleotide <=> Diphosphate + Deamino-NAD+ (R03005, EC 2.7.7.18). Catalysed by nicotinate-nucleotide adenylyltransferase: nadD (CAETHG_2832).
5. Deamino-NAD+ <=> NAD+. ATP + Deamino-NAD+ + L-Glutamine + H2O <=> AMP + Diphosphate + NAD+ + L-Glutamate (R00257, EC 6.3.5.1). Catalysed by NAD+ synthase (glutamine-hydrolysing): CAETHG_2782.

Pentose phosphate pathway, non-oxidative phase, fructose-6P => ribose-5P (module M00007, complete in this genome):
1. D-Fructose 6-phosphate + D-Glyceraldehyde 3-phosphate <=> D-Erythrose 4-phosphate + D-Xylulose 5-phosphate (R01067, EC 2.2.1.1). Catalysed by transketolase: CAETHG_0651, CAETHG_0652, CAETHG_2420, CAETHG_2421.
2. D-Erythrose 4-phosphate + D-Fructose 6-phosphate <=> Sedoheptulose 7-phosphate + D-Glyceraldehyde 3-phosphate. Sedoheptulose 7-phosphate + D-Glyceraldehyde 3-phosphate <=> D-Erythrose 4-phosphate + D-Fructose 6-phosphate (R08575, EC 2.2.1.2). Catalysed by transaldolase: fsa (CAETHG_1810).
3. Sedoheptulose 7-phosphate + D-Glyceraldehyde 3-phosphate <=> D-Ribose 5-phosphate + D-Xylulose 5-phosphate (R01641, EC 2.2.1.1). Catalysed by transketolase: CAETHG_0651, CAETHG_0652, CAETHG_2420, CAETHG_2421.
4. D-Xylulose 5-phosphate <=> D-Ribulose 5-phosphate. D-Ribulose 5-phosphate <=> D-Xylulose 5-phosphate (R01529, EC 5.1.3.1). Catalysed by ribulose-phosphate 3-epimerase: rpe (CAETHG_3346).
5. D-Ribulose 5-phosphate <=> D-Ribose 5-phosphate. D-Ribose 5-phosphate <=> D-Ribulose 5-phosphate (R01056, EC 5.3.1.6). Catalysed by ribose 5-phosphate isomerase B: rpiB (CAETHG_2336).

Coenzyme A biosynthesis, pantothenate => CoA (module M00120, complete in this genome):
1. Pantothenate <=> D-4'-Phosphopantothenate. ATP + Pantothenate <=> ADP + D-4'-Phosphopantothenate (R03018, EC 2.7.1.33). Catalysed by type III pantothenate kinase: CAETHG_1986.
2. D-4'-Phosphopantothenate <=> (R)-4'-Phosphopantothenoyl-L-cysteine. CTP + D-4'-Phosphopantothenate + L-Cysteine <=> CMP + Diphosphate + (R)-4'-Phosphopantothenoyl-L-cysteine (R04231, EC 6.3.2.5). Catalysed by phosphopantothenoylcysteine decarboxylase / phosphopantothenate---cysteine ligase: coaBC (CAETHG_3336).
3. (R)-4'-Phosphopantothenoyl-L-cysteine <=> Pantetheine 4'-phosphate. (R)-4'-Phosphopantothenoyl-L-cysteine <=> Pantetheine 4'-phosphate + CO2 (R03269, EC 4.1.1.36). Catalysed by phosphopantothenoylcysteine decarboxylase / phosphopantothenate---cysteine ligase: coaBC.
4. Pantetheine 4'-phosphate <=> Dephospho-CoA. ATP + Pantetheine 4'-phosphate <=> Diphosphate + Dephospho-CoA (R03035, EC 2.7.7.3). Catalysed by pantetheine-phosphate adenylyltransferase: coaD (CAETHG_3353).
5. Dephospho-CoA <=> CoA. ATP + Dephospho-CoA <=> ADP + CoA (R00130, EC 2.7.1.24). Catalysed by dephospho-CoA kinase: coaE (CAETHG_1258).

UDP-ManNAc3NAcA biosynthesis, UDP-GlcNAc => UDP-ManNAc3NAcA (module M01035, complete in this genome):
1. UDP-N-acetyl-alpha-D-glucosamine <=> UDP-N-acetyl-2-amino-2-deoxy-D-glucuronate. UDP-N-acetyl-alpha-D-glucosamine + 2 NAD+ + H2O <=> UDP-N-acetyl-2-amino-2-deoxy-D-glucuronate + 2 NADH + 2 H+ (R00421, EC 1.1.1.136). Catalysed by UDP-N-acetyl-D-glucosamine dehydrogenase: CAETHG_1308.
2. UDP-N-acetyl-2-amino-2-deoxy-D-glucuronate <=> UDP-2-acetamido-2-deoxy-alpha-D-ribo-hex-3-uluronate. UDP-N-acetyl-2-amino-2-deoxy-D-glucuronate + NAD+ <=> UDP-2-acetamido-2-deoxy-alpha-D-ribo-hex-3-uluronate + NADH + H+ (R10140, EC 1.1.1.335). Catalysed by UDP-N-acetyl-2-amino-2-deoxyglucuronate dehydrogenase: CAETHG_1307.
3. UDP-2-acetamido-2-deoxy-alpha-D-ribo-hex-3-uluronate <=> UDP-2-acetamido-3-amino-2,3-dideoxy-alpha-D-glucuronate. UDP-2-acetamido-2-deoxy-alpha-D-ribo-hex-3-uluronate + L-Glutamate <=> UDP-2-acetamido-3-amino-2,3-dideoxy-alpha-D-glucuronate + 2-Oxoglutarate (R10141, EC 2.6.1.98). Catalysed by UDP-2-acetamido-2-deoxy-ribo-hexuluronate aminotransferase: CAETHG_0760.
4. UDP-2-acetamido-3-amino-2,3-dideoxy-alpha-D-glucuronate <=> UDP-2,3-diacetamido-2,3-dideoxy-alpha-D-glucuronate. Acetyl-CoA + UDP-2-acetamido-3-amino-2,3-dideoxy-alpha-D-glucuronate <=> CoA + UDP-2,3-diacetamido-2,3-dideoxy-alpha-D-glucuronate (R10100, EC 2.3.1.201). Catalysed by UDP-2-acetamido-3-amino-2,3-dideoxy-glucuronate N-acetyltransferase: CAETHG_1306.
5. UDP-2,3-diacetamido-2,3-dideoxy-alpha-D-glucuronate <=> UDP-2,3-diacetamido-2,3-dideoxy-alpha-D-mannuronate (R09600, EC 5.1.3.23). Catalysed by UDP-GlcNAc3NAcA epimerase: wecB (CAETHG_1305).

Glycine cleavage system (module M00621, complete in this genome):
1. Glycine + Lipoylprotein <=> [Protein]-S8-aminomethyldihydrolipoyllysine + CO2 (R03425, EC 1.4.4.2). Catalysed by glycine cleavage system P protein (glycine dehydrogenase) subunit 1: gcvPA (CAETHG_0474); glycine cleavage system P protein (glycine dehydrogenase) subunit 2: gcvPB (CAETHG_0473).
2. [Protein]-S8-aminomethyldihydrolipoyllysine + Tetrahydrofolate <=> Dihydrolipoylprotein + 5,10-Methylenetetrahydrofolate + Ammonia (R04125, EC 2.1.2.10). Catalysed by glycine cleavage system T protein (aminomethyltransferase): gcvT (CAETHG_0476).
3. Dihydrolipoylprotein <=> Lipoylprotein. Dihydrolipoylprotein + NAD+ <=> Lipoylprotein + NADH + H+ (R03815, EC 1.8.1.4). Catalysed by dihydrolipoyl dehydrogenase: lpdA (CAETHG_1613).
4. From the substrate of step 2: Glycine + Tetrahydrofolate <=> Ammonia + 5,10-Methylenetetrahydrofolate. Glycine + Tetrahydrofolate + NAD+ <=> 5,10-Methylenetetrahydrofolate + Ammonia + CO2 + NADH + H+ (R01221, EC 1.4.1.27). Catalysed by glycine cleavage system P protein (glycine dehydrogenase) subunit 1: gcvPA; glycine cleavage system P protein (glycine dehydrogenase) subunit 2: gcvPB; dihydrolipoyl dehydrogenase: lpdA; glycine cleavage system T protein (aminomethyltransferase): gcvT; glycine cleavage system H protein: gcvH (CAETHG_0475), gcvH (CAETHG_1607), CAETHG_3670.

Leucine biosynthesis, 2-oxoisovalerate => 2-oxoisocaproate (module M00432, complete in this genome):
1. 3-Methyl-2-oxobutanoic acid + Acetyl-CoA <=> alpha-Isopropylmalate. alpha-Isopropylmalate + CoA <=> Acetyl-CoA + 3-Methyl-2-oxobutanoic acid + H2O (R01213, EC 2.3.3.13). Catalysed by 2-isopropylmalate synthase: CAETHG_2999.
2. alpha-Isopropylmalate => (2R,3S)-3-Isopropylmalate. alpha-Isopropylmalate <=> 2-Isopropylmaleate + H2O (R03968, EC 4.2.1.33). Catalysed by 3-isopropylmalate/(R)-2-methylmalate dehydratase large subunit: leuC (CAETHG_3000); 3-isopropylmalate/(R)-2-methylmalate dehydratase small subunit: leuD (CAETHG_3001). Then: (2R,3S)-3-Isopropylmalate <=> 2-Isopropylmaleate + H2O (R04001, EC 4.2.1.33). Catalysed by 3-isopropylmalate/(R)-2-methylmalate dehydratase large subunit: leuC; 3-isopropylmalate/(R)-2-methylmalate dehydratase small subunit: leuD.
3. (2R,3S)-3-Isopropylmalate <=> 4-Methyl-2-oxopentanoate. (2R,3S)-3-Isopropylmalate + NAD+ <=> (2S)-2-Isopropyl-3-oxosuccinate + NADH + H+ (R04426, EC 1.1.1.85). Catalysed by 3-isopropylmalate dehydrogenase: leuB (CAETHG_1795), leuB (CAETHG_3002). Then: 4-Methyl-2-oxopentanoate + CO2 <=> (2S)-2-Isopropyl-3-oxosuccinate (R01652). Non-enzymatic.

Pyruvate oxidation, pyruvate => acetyl-CoA (module M00307, complete in this genome):
1. Pyruvate + Thiamin diphosphate => 2-(alpha-Hydroxyethyl)thiamine diphosphate. Pyruvate + Thiamin diphosphate <=> 2-(alpha-Hydroxyethyl)thiamine diphosphate + CO2 (R00014, EC 2.2.1.6). Catalysed by acetolactate synthase I/II/III large subunit: ilvB, CAETHG_1740; acetolactate synthase I/III small subunit: ilvN.
2. 2-(alpha-Hydroxyethyl)thiamine diphosphate + Enzyme N6-(lipoyl)lysine => [Dihydrolipoyllysine-residue acetyltransferase] S-acetyldihydrolipoyllysine + Thiamin diphosphate. Reaction R03270. No gene is listed for this step.
3. [Dihydrolipoyllysine-residue acetyltransferase] S-acetyldihydrolipoyllysine => Acetyl-CoA + Enzyme N6-(dihydrolipoyl)lysine. Reaction R02569. No gene is listed for this step.
Alternative to steps 1-3: Pyruvate <=> Acetyl-CoA. Pyruvate + CoA + NAD+ <=> Acetyl-CoA + CO2 + NADH + H+ (R00209, EC 1.2.1.104). Catalysed by dihydrolipoyl dehydrogenase: lpdA. Alternatively: 2 Reduced ferredoxin + Acetyl-CoA + CO2 + 2 H+ <=> 2 Oxidized ferredoxin + Pyruvate + CoA (R01196, EC 1.2.7.1). Catalysed by pyruvate-ferredoxin/flavodoxin oxidoreductase: nifJ (CAETHG_0928), nifJ (CAETHG_3029). Alternatively: Pyruvate + CoA + Oxidized flavodoxin <=> Acetyl-CoA + CO2 + Reduced flavodoxin (R10866, EC 1.2.8.1). Catalysed by pyruvate-ferredoxin/flavodoxin oxidoreductase: nifJ.
4. Enzyme N6-(dihydrolipoyl)lysine <=> Enzyme N6-(lipoyl)lysine. Enzyme N6-(dihydrolipoyl)lysine + NAD+ <=> Enzyme N6-(lipoyl)lysine + NADH + H+ (R07618, EC 1.8.1.4). Catalysed by dihydrolipoyl dehydrogenase: lpdA.

dTDP-L-Rha biosynthesis, Glc-1P => dTDP-L-Rha (module M00793, complete in this genome):
1. D-Glucose 1-phosphate <=> dTDP-glucose. dTTP + D-Glucose 1-phosphate <=> Diphosphate + dTDP-glucose (R02328, EC 2.7.7.24). Catalysed by glucose-1-phosphate thymidylyltransferase: rfbA (CAETHG_2617), rfbA (CAETHG_2639).
2. dTDP-glucose <=> dTDP-4-oxo-6-deoxy-D-glucose. dTDP-glucose <=> dTDP-4-oxo-6-deoxy-D-glucose + H2O (R06513, EC 4.2.1.46). Catalysed by dTDP-glucose 4,6-dehydratase: rfbB (CAETHG_2616), rfbB (CAETHG_2638).
3. dTDP-4-oxo-6-deoxy-D-glucose <=> dTDP-4-dehydro-beta-L-rhamnose (R06514, EC 5.1.3.13). Catalysed by dTDP-4-dehydrorhamnose 3,5-epimerase: rfbC (CAETHG_2619), rfbC (CAETHG_2641).
4. dTDP-4-dehydro-beta-L-rhamnose <=> dTDP-L-rhamnose. dTDP-L-rhamnose + NADP+ <=> dTDP-4-dehydro-beta-L-rhamnose + NADPH + H+ (R02777, EC 1.1.1.133). Catalysed by dTDP-4-dehydrorhamnose reductase: rfbD (CAETHG_2618), rfbD (CAETHG_2640).

Thiamine salvage pathway, HMP/HET => TMP (module M00899, complete in this genome):
1. 5-(2-Hydroxyethyl)-4-methylthiazole <=> 4-Methyl-5-(2-phosphooxyethyl)thiazole. ATP + 5-(2-Hydroxyethyl)-4-methylthiazole <=> ADP + 4-Methyl-5-(2-phosphooxyethyl)thiazole (R04448, EC 2.7.1.50). Catalysed by hydroxyethylthiazole kinase: thiM (CAETHG_1203), thiM (CAETHG_1415).
2. New starting compound: 4-Amino-5-hydroxymethyl-2-methylpyrimidine <=> 4-Amino-2-methyl-5-(phosphooxymethyl)pyrimidine. ATP + 4-Amino-5-hydroxymethyl-2-methylpyrimidine <=> ADP + 4-Amino-2-methyl-5-(phosphooxymethyl)pyrimidine (R03471, EC 2.7.1.49). Catalysed by hydroxymethylpyrimidine/phosphomethylpyrimidine kinase: thiD (CAETHG_1202).
3. 4-Amino-2-methyl-5-(phosphooxymethyl)pyrimidine <=> 4-Amino-5-hydroxymethyl-2-methylpyrimidine diphosphate. ATP + 4-Amino-2-methyl-5-(phosphooxymethyl)pyrimidine <=> ADP + 4-Amino-5-hydroxymethyl-2-methylpyrimidine diphosphate (R04509, EC 2.7.4.7). Catalysed by hydroxymethylpyrimidine/phosphomethylpyrimidine kinase: thiD.
4. 4-Amino-5-hydroxymethyl-2-methylpyrimidine diphosphate + 4-Methyl-5-(2-phosphooxyethyl)thiazole <=> Thiamin monophosphate. 4-Amino-5-hydroxymethyl-2-methylpyrimidine diphosphate + 4-Methyl-5-(2-phosphooxyethyl)thiazole <=> Diphosphate + Thiamin monophosphate (R03223, EC 2.5.1.3). Catalysed by thiamine-phosphate pyrophosphorylase: thiE (CAETHG_1204), CAETHG_3428.

Proline biosynthesis, glutamate => proline (module M00015, complete in this genome):
1. L-Glutamate <=> L-Glutamyl 5-phosphate. ATP + L-Glutamate <=> ADP + L-Glutamyl 5-phosphate (R00239, EC 2.7.2.11). Catalysed by glutamate 5-kinase: proB (CAETHG_2697).
2. L-Glutamyl 5-phosphate <=> L-Glutamate 5-semialdehyde. L-Glutamate 5-semialdehyde + Orthophosphate + NADP+ <=> L-Glutamyl 5-phosphate + NADPH + H+ (R03313, EC 1.2.1.41). Catalysed by glutamate-5-semialdehyde dehydrogenase: CAETHG_2698.
3. L-Glutamate 5-semialdehyde <=> (S)-1-Pyrroline-5-carboxylate. L-Glutamate 5-semialdehyde <=> (S)-1-Pyrroline-5-carboxylate + H2O (R03314). Non-enzymatic.
4. (S)-1-Pyrroline-5-carboxylate <=> L-Proline. L-Proline + NADP+ <=> (S)-1-Pyrroline-5-carboxylate + NADPH + H+ (R01251, EC 1.5.1.2). Catalysed by pyrroline-5-carboxylate reductase: proC (CAETHG_1593).

UDP-Glc biosynthesis, Glc => UDP-Glc (module M00549, complete in this genome):
1. alpha-D-Glucose <=> alpha-D-Glucose 6-phosphate. ATP + alpha-D-Glucose <=> ADP + alpha-D-Glucose 6-phosphate (R01786, EC 2.7.1.2). Catalysed by glucokinase: CAETHG_0166.
2. alpha-D-Glucose 6-phosphate <=> D-Glucose 1-phosphate. D-Glucose 1-phosphate <=> alpha-D-Glucose 6-phosphate (R00959, EC 5.4.2.2). Catalysed by phosphoglucomutase: CAETHG_1320.
3. D-Glucose 1-phosphate <=> UDP-glucose. UTP + D-Glucose 1-phosphate <=> Diphosphate + UDP-glucose (R00289, EC 2.7.7.9). Catalysed by UTP--glucose-1-phosphate uridylyltransferase: galU (CAETHG_1318), galU (CAETHG_2523).

Phosphatidylethanolamine (PE) biosynthesis, PA => PS => PE (module M00093, complete in this genome):
1. Phosphatidate <=> CDP-diacylglycerol. CTP + Phosphatidate <=> Diphosphate + CDP-diacylglycerol (R01799, EC 2.7.7.41). Catalysed by phosphatidate cytidylyltransferase: CAETHG_3390.
2. CDP-diacylglycerol <=> Phosphatidylserine. CDP-diacylglycerol + L-Serine <=> CMP + Phosphatidylserine (R01800, EC 2.7.8.8). Catalysed by CDP-diacylglycerol---serine O-phosphatidyltransferase: pssA (CAETHG_2406).
3. Phosphatidylserine <=> Phosphatidylethanolamine. Phosphatidylserine <=> Phosphatidylethanolamine + CO2 (R02055, EC 4.1.1.65). Catalysed by phosphatidylserine decarboxylase: CAETHG_2188.

Cysteine biosynthesis, serine => cysteine (module M00021, complete in this genome):
1. L-Serine <=> O-Acetyl-L-serine. L-Serine + Acetyl-CoA <=> O-Acetyl-L-serine + CoA (R00586, EC 2.3.1.30). Catalysed by serine O-acetyltransferase: cysE (CAETHG_1775).
2. O-Acetyl-L-serine + Hydrogen sulfide <=> L-Cysteine. O-Acetyl-L-serine + Hydrogen sulfide <=> L-Cysteine + Acetate (R00897, EC 2.5.1.47). Catalysed by cysteine synthase: cysK (CAETHG_0497), cysK (CAETHG_1776), CAETHG_2922.

Phosphate acetyltransferase-acetate kinase pathway, acetyl-CoA => acetate (module M00579, complete in this genome):
1. Acetyl-CoA <=> Acetyl phosphate. Acetyl-CoA + Orthophosphate <=> CoA + Acetyl phosphate (R00230, EC 2.3.1.8). Catalysed by phosphate acetyltransferase: pta (CAETHG_3358); putative phosphotransacetylase: CAETHG_1818, CAETHG_3288.
2. Acetyl phosphate <=> Acetate. ATP + Acetate <=> ADP + Acetyl phosphate (R00315, EC 2.7.2.1). Catalysed by acetate kinase: CAETHG_3359.

UDP-Galf biosynthesis, UDP-Glc => UDP-Galf (module M01004, complete in this genome):
1. UDP-glucose <=> UDP-alpha-D-galactose (R00291, EC 5.1.3.2). Catalysed by UDP-glucose 4-epimerase: galE (CAETHG_0258).
2. UDP-alpha-D-galactose <=> UDP-alpha-D-galactofuranose (R00505, EC 5.4.99.9). Catalysed by UDP-galactopyranose mutase: glf (CAETHG_1252).

Tetrahydrofolate biosynthesis, GTP => THF (module M00126, partly present):
1. GTP <=> Formamidopyrimidine nucleoside triphosphate. GTP + H2O <=> Formamidopyrimidine nucleoside triphosphate (R00428, EC 3.5.4.16). Catalysed by GTP cyclohydrolase IA: folE (CAETHG_2730).
2. Formamidopyrimidine nucleoside triphosphate <=> 2,5-Diaminopyrimidine nucleoside triphosphate. Formamidopyrimidine nucleoside triphosphate + H2O <=> 2,5-Diaminopyrimidine nucleoside triphosphate + Formate (R05046, EC 3.5.4.16). Catalysed by GTP cyclohydrolase IA: folE.
3. 2,5-Diaminopyrimidine nucleoside triphosphate <=> 2,5-Diamino-6-(5'-triphosphoryl-3',4'-trihydroxy-2'-oxopentyl)-amino-4-oxopyrimidine (R05048, EC 3.5.4.16). Catalysed by GTP cyclohydrolase IA: folE.
4. 2,5-Diamino-6-(5'-triphosphoryl-3',4'-trihydroxy-2'-oxopentyl)-amino-4-oxopyrimidine <=> 7,8-Dihydroneopterin 3'-triphosphate. 7,8-Dihydroneopterin 3'-triphosphate + H2O <=> 2,5-Diamino-6-(5'-triphosphoryl-3',4'-trihydroxy-2'-oxopentyl)-amino-4-oxopyrimidine (R04639, EC 3.5.4.16). Catalysed by GTP cyclohydrolase IA: folE.
5. 7,8-Dihydroneopterin 3'-triphosphate <=> Dihydroneopterin phosphate. 7,8-Dihydroneopterin 3'-triphosphate + H2O <=> Dihydroneopterin phosphate + Diphosphate (R04638, EC 3.6.1.67). Catalysed by dihydroneopterin triphosphate diphosphatase: CAETHG_0527.
6. Dihydroneopterin phosphate <=> 7,8-Dihydroneopterin. Reaction R04621. No gene is listed for this step.
7. 7,8-Dihydroneopterin <=> 6-(Hydroxymethyl)-7,8-dihydropterin. 7,8-Dihydroneopterin <=> Glycolaldehyde + 6-(Hydroxymethyl)-7,8-dihydropterin (R03504, EC 4.1.2.25). Catalysed by dihydroneopterin aldolase / 2-amino-4-hydroxy-6-hydroxymethyldihydropteridine diphosphokinase: folK (CAETHG_2732).
8. 6-(Hydroxymethyl)-7,8-dihydropterin <=> 6-Hydroxymethyl-7,8-dihydropterin diphosphate. ATP + 6-(Hydroxymethyl)-7,8-dihydropterin <=> AMP + 6-Hydroxymethyl-7,8-dihydropterin diphosphate (R03503, EC 2.7.6.3). Catalysed by dihydroneopterin aldolase / 2-amino-4-hydroxy-6-hydroxymethyldihydropteridine diphosphokinase: folK.
9. From the product of step 7: 6-(Hydroxymethyl)-7,8-dihydropterin <=> Dihydropteroate. 6-(Hydroxymethyl)-7,8-dihydropterin + 4-Aminobenzoate <=> Dihydropteroate + H2O (R03066, EC 2.5.1.15). Catalysed by dihydropteroate synthase: folP (CAETHG_2729).
10. From the product of step 8: 6-Hydroxymethyl-7,8-dihydropterin diphosphate <=> Dihydropteroate. 6-Hydroxymethyl-7,8-dihydropterin diphosphate + 4-Aminobenzoate <=> Diphosphate + Dihydropteroate (R03067, EC 2.5.1.15). Catalysed by dihydropteroate synthase: folP.
11. Dihydropteroate <=> Dihydrofolate. ATP + Dihydropteroate + L-Glutamate <=> ADP + Orthophosphate + Dihydrofolate (R02237, EC 6.3.2.12, 6.3.2.17). Catalysed by dihydrofolate synthase / folylpolyglutamate synthase: CAETHG_1365.
12. Dihydrofolate <=> Tetrahydrofolate. Tetrahydrofolate + NAD+ <=> Dihydrofolate + NADH + H+ (R00936, EC 1.5.1.3). Catalysed by dihydrofolate reductase: CAETHG_0509. Alternatively: Tetrahydrofolate + NADP+ <=> Dihydrofolate + NADPH + H+ (R00939, EC 1.5.1.3). Catalysed by dihydrofolate reductase: CAETHG_0509.

De novo purine biosynthesis, PRPP + glutamine => IMP (module M00048, partly present):
1. 5-Phospho-alpha-D-ribose 1-diphosphate + L-Glutamine <=> 5-Phosphoribosylamine. 5-Phosphoribosylamine + Diphosphate + L-Glutamate <=> L-Glutamine + 5-Phospho-alpha-D-ribose 1-diphosphate + H2O (R01072, EC 2.4.2.14). Catalysed by amidophosphoribosyltransferase: purF (CAETHG_2950).
2. 5-Phosphoribosylamine <=> 5'-Phosphoribosylglycinamide. ATP + 5-Phosphoribosylamine + Glycine <=> ADP + Orthophosphate + 5'-Phosphoribosylglycinamide (R04144, EC 6.3.4.13). Catalysed by phosphoribosylamine---glycine ligase: purD (CAETHG_2954).
3. 5'-Phosphoribosylglycinamide <=> 5'-Phosphoribosyl-N-formylglycinamide. 10-Formyltetrahydrofolate + 5'-Phosphoribosylglycinamide <=> Tetrahydrofolate + 5'-Phosphoribosyl-N-formylglycinamide (R04325, EC 2.1.2.2). Catalysed by phosphoribosylglycinamide formyltransferase 1: purN (CAETHG_2952).
4. 5'-Phosphoribosyl-N-formylglycinamide <=> 2-(Formamido)-N1-(5'-phosphoribosyl)acetamidine. ATP + 5'-Phosphoribosyl-N-formylglycinamide + L-Glutamine + H2O <=> ADP + Orthophosphate + 2-(Formamido)-N1-(5'-phosphoribosyl)acetamidine + L-Glutamate (R04463, EC 6.3.5.3). Catalysed by phosphoribosylformylglycinamidine synthase: CAETHG_3245.
5. 2-(Formamido)-N1-(5'-phosphoribosyl)acetamidine <=> Aminoimidazole ribotide. ATP + 2-(Formamido)-N1-(5'-phosphoribosyl)acetamidine <=> ADP + Orthophosphate + Aminoimidazole ribotide (R04208, EC 6.3.3.1). Catalysed by phosphoribosylformylglycinamidine cyclo-ligase: purM (CAETHG_2951).
6. Aminoimidazole ribotide <=> 5-Carboxyamino-1-(5-phospho-D-ribosyl)imidazole. Reaction R07404. No gene is listed for this step.
7. 5-Carboxyamino-1-(5-phospho-D-ribosyl)imidazole <=> 1-(5-Phospho-D-ribosyl)-5-amino-4-imidazolecarboxylate (R07405, EC 5.4.99.18). Catalysed by 5-(carboxyamino)imidazole ribonucleotide mutase: purE (CAETHG_2948).
8. 1-(5-Phospho-D-ribosyl)-5-amino-4-imidazolecarboxylate <=> 1-(5'-Phosphoribosyl)-5-amino-4-(N-succinocarboxamide)-imidazole. ATP + 1-(5-Phospho-D-ribosyl)-5-amino-4-imidazolecarboxylate + L-Aspartate <=> ADP + Orthophosphate + 1-(5'-Phosphoribosyl)-5-amino-4-(N-succinocarboxamide)-imidazole (R04591, EC 6.3.2.6). Catalysed by phosphoribosylaminoimidazole-succinocarboxamide synthase: CAETHG_2949.
9. 1-(5'-Phosphoribosyl)-5-amino-4-(N-succinocarboxamide)-imidazole <=> 1-(5'-Phosphoribosyl)-5-amino-4-imidazolecarboxamide. 1-(5'-Phosphoribosyl)-5-amino-4-(N-succinocarboxamide)-imidazole <=> Fumarate + 1-(5'-Phosphoribosyl)-5-amino-4-imidazolecarboxamide (R04559, EC 4.3.2.2). Catalysed by adenylosuccinate lyase: purB (CAETHG_3420).
10. 1-(5'-Phosphoribosyl)-5-amino-4-imidazolecarboxamide <=> 1-(5'-Phosphoribosyl)-5-formamido-4-imidazolecarboxamide. 10-Formyltetrahydrofolate + 1-(5'-Phosphoribosyl)-5-amino-4-imidazolecarboxamide <=> Tetrahydrofolate + 1-(5'-Phosphoribosyl)-5-formamido-4-imidazolecarboxamide (R04560, EC 2.1.2.3). Catalysed by phosphoribosylaminoimidazolecarboxamide formyltransferase / IMP cyclohydrolase: CAETHG_0319, purH (CAETHG_2953).
11. 1-(5'-Phosphoribosyl)-5-formamido-4-imidazolecarboxamide <=> IMP. IMP + H2O <=> 1-(5'-Phosphoribosyl)-5-formamido-4-imidazolecarboxamide (R01127, EC 3.5.4.10). Catalysed by phosphoribosylaminoimidazolecarboxamide formyltransferase / IMP cyclohydrolase: CAETHG_0319, purH.

Glycolysis (Embden-Meyerhof pathway), glucose => pyruvate (module M00001, partly present):
1. alpha-D-Glucose <=> alpha-D-Glucose 6-phosphate. Reaction R01786 (CAETHG_0166), as in step 1 of module M00549.
2. alpha-D-Glucose 6-phosphate <=> D-Fructose 6-phosphate (R13199, EC 5.3.1.9). Catalysed by glucose-6-phosphate isomerase: CAETHG_1568.
3. D-Fructose 6-phosphate <=> D-Fructose 1,6-bisphosphate. ATP + D-Fructose 6-phosphate <=> ADP + D-Fructose 1,6-bisphosphate (R00756, EC 2.7.1.11). Catalysed by 6-phosphofructokinase 1: pfkA (CAETHG_0648), pfkA (CAETHG_2439).
4. D-Fructose 1,6-bisphosphate <=> Glycerone phosphate + D-Glyceraldehyde 3-phosphate. Reaction R01068 (CAETHG_2184, fba), as in step 7 of module M00003.
5. Glycerone phosphate <=> D-Glyceraldehyde 3-phosphate. Reaction R01015 (tpiA), as in step 6 of module M00003.
6. D-Glyceraldehyde 3-phosphate <=> 3-Phospho-D-glyceroyl phosphate. Reaction R01061 (gap), as in step 5 of module M00003. Alternatively: Reaction R01063 (gap), as in step 5 of module M00003.
7. 3-Phospho-D-glyceroyl phosphate <=> 3-Phospho-D-glycerate. Reaction R01512 (CAETHG_1759), as in step 4 of module M00003.
8. 3-Phospho-D-glycerate <=> 2-Phospho-D-glycerate. Reaction R01518 (gpmI), as in step 3 of module M00003.
9. 2-Phospho-D-glycerate <=> Phosphoenolpyruvate. Reaction R00658 (eno), as in step 2 of module M00003.
10. Phosphoenolpyruvate <=> Pyruvate. Reaction R00200. No gene is listed for this step.

Pentose phosphate pathway (Pentose phosphate cycle) (module M00004, partly present):
1. beta-D-Glucose 6-phosphate <=> D-Glucono-1,5-lactone 6-phosphate. Reaction R02736 or R10907. No gene is listed for this step.
2. D-Glucono-1,5-lactone 6-phosphate <=> 6-Phospho-D-gluconate. Reaction R02035. No gene is listed for this step.
3. 6-Phospho-D-gluconate <=> D-Ribulose 5-phosphate. 6-Phospho-D-gluconate + NADP+ <=> D-Ribulose 5-phosphate + CO2 + NADPH + H+ (R01528, EC 1.1.1.44). Catalysed by 6-phosphogluconate dehydrogenase: gnd (CAETHG_3250). Alternatively: 6-Phospho-D-gluconate + NAD+ <=> D-Ribulose 5-phosphate + CO2 + NADH + H+ (R10221, EC 1.1.1.343). Catalysed by 6-phosphogluconate dehydrogenase: gnd.
4. D-Ribulose 5-phosphate <=> D-Xylulose 5-phosphate. Reaction R01529 (rpe), as in step 4 of module M00007.
5. From the product of step 3: D-Ribulose 5-phosphate <=> D-Ribose 5-phosphate. Reaction R01056 (rpiB), as in step 5 of module M00007.
